Pathway: Sulfur metabolism - Shinella sp. XGS7
KEGG pathway shin00920
Organism: Shinella sp. XGS7 (Prokaryotes > Bacteria > Alphaproteobacteria > Shinella)
Genes are placed on KEGG's reference pathway by orthology. The organism may not use every step.
Only part of this genome's gene assignments is listed here.
Class: Metabolism > Energy metabolism

Reactions
* Sulfate <=> Adenylyl sulfate. ATP + Sulfate <=> Diphosphate + Adenylyl sulfate (R00529, EC 2.7.7.4). Catalysed by bifunctional enzyme CysN/CysC: cysC (LHJ69_15080); sulfate adenylyltransferase subunit 2: cysD (LHJ69_10675).
* Adenylyl sulfate => 3'-Phosphoadenylyl sulfate. ATP + Adenylyl sulfate <=> ADP + 3'-Phosphoadenylyl sulfate (R00509, EC 2.7.1.25). Catalysed by bifunctional enzyme CysN/CysC: cysC.
* 3-(Methylthio)propanoyl-CoA => 3-(Methylthio)acryloyl-CoA. 3-(Methylthio)propanoyl-CoA + Acceptor <=> 3-(Methylthio)acryloyl-CoA + Reduced acceptor (R11130, EC 1.3.99.41). Catalysed by 3-(methylsulfanyl)propanoyl-CoA dehydrogenase: LHJ69_20670.
* O-Acetyl-L-serine + Hydrogen sulfide => L-Cysteine. O-Acetyl-L-serine + Hydrogen sulfide <=> L-Cysteine + Acetate (R00897, EC 2.5.1.47). Catalysed by cysteine synthase: cysK (LHJ69_22790).
* Thiosulfate => Sulfate. Thiosulfate + 5 H2O + 8 Ferricytochrome c <=> 2 Sulfate + 8 Ferrocytochrome c + 10 H+ (R10151). Catalysed by L-cysteine S-thiosulfotransferase: soxA (LHJ69_03655); L-cysteine S-thiosulfotransferase: soxX (LHJ69_03650); sulfane dehydrogenase subunit SoxC: soxC (LHJ69_03675); sulfur-oxidizing protein SoxY: soxY (LHJ69_03665); sulfur-oxidizing protein SoxZ: soxZ (LHJ69_03660).
* Thiosulfate => Sulfite. Thiosulfate + Cyanide ion <=> Sulfite + Thiocyanate (R01931, EC 2.8.1.1). Catalysed by thiosulfate/3-mercaptopyruvate sulfurtransferase: LHJ69_11520.
* Alkanesulfonate => Sulfite. Alkanesulfonate + Reduced FMN + Oxygen <=> Aldehyde + FMN + Sulfite + H2O (R07210, EC 1.14.14.5). Catalysed by FMN reductase: ssuE (LHJ69_03785); alkanesulfonate monooxygenase: ssuD (LHJ69_03775).
* Methanesulfonic acid => Sulfite. Methanesulfonic acid + Reduced FMN + Oxygen <=> FMN + Sulfite + H2O + Formaldehyde (R10206, EC 1.14.14.34, 1.14.14.5). Catalysed by FMN reductase: ssuE; alkanesulfonate monooxygenase: ssuD.

Other genes on the map
* cysT (LHJ69_03720): sulfate/thiosulfate transport system permease protein [K02046]
* LHJ69_03790: sulfate ABC transporter substrate-binding protein [K23163]

Modules complete in this genome
* Cysteine biosynthesis, serine => cysteine (M00021)
* Sulfur oxidation, SOX system, thiosulfate => sulfate (M00595)
